Reactions with no subsystem in Komagataella phaffii GS115 (part 6 of 115)
Subsystem of modelPP_Hemoglobin (edkerk/pcSecYeastSpecies), a genome-scale metabolic model of Komagataella phaffii GS115. It holds 18080 reactions and 849 genes.

1096. UTP diphosphohydrolase
   2 H2O + UTP => 2 H+ + 2 Phosphate + UMP  (cytoplasm)
   Genes: PAS_chr3_1255

1097. glycogen synthase (UDPGlc)
   UDP-glucose => H+ + UDP + Glycogen  (cytoplasm)
   Genes: PAS_chr4_0847

1098. glucan 1,4-alpha-glucosidase
   H2O + Glycogen => D-Glucose  (cytoplasm)
   Genes: PAS_chr4_0579

1099. glucan 1,4-alpha-glucosidase
   H2O + Glycogen => D-Glucose  (cytoplasm)
   Genes: PAS_chr2-2_0437

1100. glycogen phosphorylase
   Phosphate + Glycogen => alpha-D-Glucose 1-phosphate  (cytoplasm)
   Genes: PAS_chr2-1_0173

1101. glycogen synthase (UDPGlc)
   UDP-glucose => H+ + UDP + Glycogen  (cytoplasm)
   Genes: PAS_chr3_0781

1102. UDP-glucose:ergosterol glucosyltransferase
   UDP-glucose + Ergosterol => H+ + UDP + ergosterol 3-beta-D-glucoside  (cytoplasm)
   Genes: PAS_chr4_0167

1103. CDP-Diacylglycerol synthetase, yeast-specific
   Diphosphate + CDP-diacylglycerol => H+ + CTP + Phosphatidate, yeast-specific  (cytoplasm)
   Genes: PAS_chr2-2_0044

1104. phosphatidylserine synthase, yeast-specific
   L-Serine + CDP-diacylglycerol => H+ + CMP + phosphatidylserine, yeast-specific  (cytoplasm)
   Genes: PAS_chr1-1_0420

1105. Phosphatidylethanolamine ethanolaminephosphohydrolase
   H2O + phosphatidylethanolamine, yeast-specific => H+ + Ethanolamine phosphate + 1,2-Diacylglycerol, yeast-specific  (cytoplasm)
   Genes: PAS_chr4_0700

1106. Ethanolaminephosphotransferase, yeast-specific
   H+ + CMP + phosphatidylethanolamine, yeast-specific => 1,2-Diacylglycerol, yeast-specific + CDP-ethanolamine  (cytoplasm)
   Genes: PAS_chr2-2_0357

1107. phosphatidylethanolamine N-methyltransferase, yeast-specific
   S-Adenosyl-L-methionine + phosphatidylethanolamine, yeast-specific => H+ + S-Adenosyl-L-homocysteine + Phosphatidyl-N-methylethanolamine, yeast-specific  (cytoplasm)
   Genes: PAS_chr1-4_0093

1108. methylene-fatty-acyl-phospholipid synthase, yeast-specific
   S-Adenosyl-L-methionine + Phosphatidyl-N-methylethanolamine, yeast-specific => H+ + S-Adenosyl-L-homocysteine + Phosphatidyl-N-dimethylethanolamine  (cytoplasm)
   Genes: PAS_chr3_0859

1109. Phosphatidyl-N-methylethanolamine N-methyltransferase, yeast-specific
   S-Adenosyl-L-methionine + Phosphatidyl-N-dimethylethanolamine => H+ + S-Adenosyl-L-homocysteine + Phosphatidylcholine, yeast-specific  (cytoplasm)
   Genes: PAS_chr3_0859

1110. phospholipase D, yeast-specific
   H2O + Phosphatidylcholine, yeast-specific => H+ + Choline + Phosphatidate, yeast-specific  (cytoplasm)
   Genes: PAS_chr3_0646

1111. Phosphatidyl-N-methylethanolamine N-methyltransferase, yeast-specific
   S-Adenosyl-L-methionine + Phosphatidyl-N-dimethylethanolamine => H+ + S-Adenosyl-L-homocysteine + Phosphatidylcholine, yeast-specific  (cytoplasm)
   Genes: PAS_chr1-4_0093

1112. methylene-fatty-acyl-phospholipid synthase, yeast-specific
   S-Adenosyl-L-methionine + Phosphatidyl-N-methylethanolamine, yeast-specific => H+ + S-Adenosyl-L-homocysteine + Phosphatidyl-N-dimethylethanolamine  (cytoplasm)
   Genes: PAS_chr1-4_0093

1113. glutamyl-tRNA(Gln) amidotransferase
   H2O + L-Glutamine + ATP + L-Glutamyl-tRNA(Gln) => H+ + Phosphate + L-Glutamate + ADP + L-Glutaminyl-tRNA(Gln)  (cytoplasm)
   Genes: PAS_chr2-1_0400

1114. r_PAS_FragB_0064_peptide_translation
   1430 H2O + 715 ATP + 715 GTP + 12 L-Tyrosyl-tRNA(Tyr) + 27 L-Alanyl-tRNA(Ala) + 20 L-Arginyl-tRNA(Arg) + 17 L-Asparaginyl-tRNA(Asn) + 4 L-Cysteinyl-tRNA(Cys) + 15 L-Glutaminyl-tRNA(Gln) + 12 Glycyl-tRNA(Gly) + 6 L-Histidyl-tRNA(His) + 17 L-Isoleucyl-tRNA(Ile) + 33 L-Leucyl-tRNA(Leu) + 16 L-Lysine-tRNA (Lys) + 7 L-Methionyl-tRNA (Met) + 20 L-Phenylalanyl-tRNA(Phe) + 14 L-Prolyl-tRNA(Pro) + 37 L-Seryl-tRNA(Ser) + 34 L-Threonyl-tRNA(Thr) + L-Tryptophanyl-tRNA(Trp) + 24 L-Valyl-tRNA(Val) + 18 L-Aspartyl-tRNA(Asp) + 23 L-Glutamyl-tRNA(Glu) => 1430 H+ + 1430 Phosphate + 715 ADP + 715 GDP + 12 tRNA(Tyr) + 27 tRNA(Ala) + 20 tRNA(Arg) + 17 tRNA(Asn) + 4 tRNA(Cys) + 15 tRNA(Gln) + 12 tRNA(Gly) + 6 tRNA(His) + 17 tRNA(Ile) + 33 tRNA(Leu) + 16 tRNA(Lys) + 7 tRNA(Met) + 20 tRNA(Phe) + 14 tRNA(Pro) + 37 tRNA(Ser) + 34 tRNA(Thr) + tRNA(Trp) + 24 tRNA(Val) + 18 tRNA(Asp) + 23 tRNA (Glu) + PAS_FragB_0064_peptide  (cytoplasm)

1115. PAS_FragB_0064 folding into c
   PAS_FragB_0064_peptide => PAS_FragB_0064_folding  (cytoplasm)

1116. PFK26_no_4_fwd_complex_formation
   PAS_FragB_0064_folding => PFK26_no_4_fwd_complex  (cytoplasm)

1117. PAS_FragB_0064 Misfolding
   PAS_FragB_0064_folding => PAS_FragB_0064_misfolding  (cytoplasm)

1118. PAS_FragB_0064 Misfolding
   PAS_FragB_0064_misfolding => PAS_FragB_0064_subunit  (cytoplasm)

1119. r_PAS_FragB_0064_subunit_degradation
   462 H2O + 462 ATP + PAS_FragB_0064_subunit => 462 H+ + 462 Phosphate + 15 L-Glutamine + 23 L-Glutamate + 462 ADP + 7 L-Methionine + 37 L-Serine + 27 L-Alanine + 18 L-Aspartate + 12 Glycine + 17 L-Asparagine + 20 L-Arginine + L-Tryptophan + 20 L-Phenylalanine + 16 L-Lysine + 12 L-Tyrosine + 34 L-Threonine + 4 L-Cysteine + 33 L-Leucine + 6 L-Histidine + 24 L-Valine + 14 L-Proline + 17 L-Isoleucine  (cytoplasm)

1120. Asp-tRNA(Asn):L-glutamine amido-ligase (ADP-forming)
   H2O + L-Glutamine + ATP + L-Aspartyl-tRNA(Asn) => Phosphate + L-Glutamate + ADP + L-Asparaginyl-tRNA(Asn)  (cytoplasm)
   Genes: PAS_chr2-1_0400

1121. r_PAS_FragD_0026_peptide_translation
   3326 H2O + 1663 ATP + 1663 GTP + 15 L-Tyrosyl-tRNA(Tyr) + 71 L-Alanyl-tRNA(Ala) + 48 L-Arginyl-tRNA(Arg) + 36 L-Asparaginyl-tRNA(Asn) + 5 L-Cysteinyl-tRNA(Cys) + 26 L-Glutaminyl-tRNA(Gln) + 61 Glycyl-tRNA(Gly) + 9 L-Histidyl-tRNA(His) + 60 L-Isoleucyl-tRNA(Ile) + 72 L-Leucyl-tRNA(Leu) + 50 L-Lysine-tRNA (Lys) + 22 L-Methionyl-tRNA (Met) + 32 L-Phenylalanyl-tRNA(Phe) + 41 L-Prolyl-tRNA(Pro) + 53 L-Seryl-tRNA(Ser) + 37 L-Threonyl-tRNA(Thr) + L-Tryptophanyl-tRNA(Trp) + 56 L-Valyl-tRNA(Val) + 71 L-Aspartyl-tRNA(Asp) + 65 L-Glutamyl-tRNA(Glu) => 3326 H+ + 3326 Phosphate + 1663 ADP + 1663 GDP + 15 tRNA(Tyr) + 71 tRNA(Ala) + 48 tRNA(Arg) + 36 tRNA(Asn) + 5 tRNA(Cys) + 26 tRNA(Gln) + 61 tRNA(Gly) + 9 tRNA(His) + 60 tRNA(Ile) + 72 tRNA(Leu) + 50 tRNA(Lys) + 22 tRNA(Met) + 32 tRNA(Phe) + 41 tRNA(Pro) + 53 tRNA(Ser) + 37 tRNA(Thr) + tRNA(Trp) + 56 tRNA(Val) + 71 tRNA(Asp) + 65 tRNA (Glu) + PAS_FragD_0026_peptide  (cytoplasm)

1122. PAS_FragD_0026 folding into c
   PAS_FragD_0026_peptide => PAS_FragD_0026_folding  (cytoplasm)

1123. NTP1er_no_4_fwd_complex_formation
   PAS_FragD_0026_folding => NTP1er_no_4_fwd_complex  (cytoplasm)

1124. PAS_FragD_0026 Misfolding
   PAS_FragD_0026_folding => PAS_FragD_0026_misfolding  (cytoplasm)

1125. PAS_FragD_0026 Misfolding
   PAS_FragD_0026_misfolding => PAS_FragD_0026_subunit  (cytoplasm)

1126. r_PAS_FragD_0026_subunit_degradation
   1079 H2O + 1079 ATP + PAS_FragD_0026_subunit => 1079 H+ + 1079 Phosphate + 26 L-Glutamine + 65 L-Glutamate + 1079 ADP + 22 L-Methionine + 53 L-Serine + 71 L-Alanine + 71 L-Aspartate + 61 Glycine + 36 L-Asparagine + 48 L-Arginine + L-Tryptophan + 32 L-Phenylalanine + 50 L-Lysine + 15 L-Tyrosine + 37 L-Threonine + 5 L-Cysteine + 72 L-Leucine + 9 L-Histidine + 56 L-Valine + 41 L-Proline + 60 L-Isoleucine  (cytoplasm)

1127. anthranilate synthase
   L-Glutamine + chorismate => H+ + L-Glutamate + Pyruvate + Anthranilate  (cytoplasm)
   Genes: PAS_chr3_0962

1128. anthranilate synthase
   L-Glutamine + chorismate => H+ + L-Glutamate + Pyruvate + Anthranilate  (cytoplasm)
   Genes: PAS_chr2-1_0158

1129. anthranilate synthase
   L-Glutamine + chorismate => H+ + L-Glutamate + Pyruvate + Anthranilate  (cytoplasm)
   Genes: PAS_chr2-2_0075

1130. hnRNP arginine N-methyltransferase
   S-Adenosyl-L-methionine + L-Histidine => H+ + S-Adenosyl-L-homocysteine + N(pai)-Methyl-L-histidine  (cytoplasm)
   Genes: PAS_chr1-3_0033

1131. Isoleucyl-tRNA synthetase
   ATP + L-Isoleucine + tRNA(Ile) => Diphosphate + AMP + L-Isoleucyl-tRNA(Ile)  (cytoplasm)
   Genes: PAS_chr4_0709

1132. r_PAS_c034_0014_peptide_translation
   1682 H2O + 841 ATP + 841 GTP + 12 L-Tyrosyl-tRNA(Tyr) + 34 L-Alanyl-tRNA(Ala) + 26 L-Arginyl-tRNA(Arg) + 11 L-Asparaginyl-tRNA(Asn) + L-Cysteinyl-tRNA(Cys) + 20 L-Glutaminyl-tRNA(Gln) + 29 Glycyl-tRNA(Gly) + 12 L-Histidyl-tRNA(His) + 19 L-Isoleucyl-tRNA(Ile) + 38 L-Leucyl-tRNA(Leu) + 25 L-Lysine-tRNA (Lys) + 2 L-Methionyl-tRNA (Met) + 25 L-Phenylalanyl-tRNA(Phe) + 25 L-Prolyl-tRNA(Pro) + 31 L-Seryl-tRNA(Ser) + 23 L-Threonyl-tRNA(Thr) + 6 L-Tryptophanyl-tRNA(Trp) + 25 L-Valyl-tRNA(Val) + 27 L-Aspartyl-tRNA(Asp) + 29 L-Glutamyl-tRNA(Glu) => 1682 H+ + 1682 Phosphate + 841 ADP + 841 GDP + 12 tRNA(Tyr) + 34 tRNA(Ala) + 26 tRNA(Arg) + 11 tRNA(Asn) + tRNA(Cys) + 20 tRNA(Gln) + 29 tRNA(Gly) + 12 tRNA(His) + 19 tRNA(Ile) + 38 tRNA(Leu) + 25 tRNA(Lys) + 2 tRNA(Met) + 25 tRNA(Phe) + 25 tRNA(Pro) + 31 tRNA(Ser) + 23 tRNA(Thr) + 6 tRNA(Trp) + 25 tRNA(Val) + 27 tRNA(Asp) + 29 tRNA (Glu) + PAS_c034_0014_peptide  (cytoplasm)

1133. PAS_c034_0014 folding into c
   PAS_c034_0014_peptide => PAS_c034_0014_folding  (cytoplasm)

1134. TAUDO_no_3_fwd_complex_formation
   PAS_c034_0014_folding => TAUDO_no_3_fwd_complex  (cytoplasm)

1135. PAS_c034_0014 Misfolding
   PAS_c034_0014_folding => PAS_c034_0014_misfolding  (cytoplasm)

1136. PAS_c034_0014 Misfolding
   PAS_c034_0014_misfolding => PAS_c034_0014_subunit  (cytoplasm)

1137. r_PAS_c034_0014_subunit_degradation
   544 H2O + 544 ATP + PAS_c034_0014_subunit => 544 H+ + 544 Phosphate + 20 L-Glutamine + 29 L-Glutamate + 544 ADP + 2 L-Methionine + 31 L-Serine + 34 L-Alanine + 27 L-Aspartate + 29 Glycine + 11 L-Asparagine + 26 L-Arginine + 6 L-Tryptophan + 25 L-Phenylalanine + 25 L-Lysine + 12 L-Tyrosine + 23 L-Threonine + L-Cysteine + 38 L-Leucine + 12 L-Histidine + 25 L-Valine + 25 L-Proline + 19 L-Isoleucine  (cytoplasm)

1138. Leucyl-tRNA synthetase
   ATP + L-Leucine + tRNA(Leu) => Diphosphate + AMP + L-Leucyl-tRNA(Leu)  (cytoplasm)
   Genes: PAS_chr4_0393

1139. r_PAS_c034_0024_peptide_translation
   2538 H2O + 1269 ATP + 1269 GTP + 28 L-Tyrosyl-tRNA(Tyr) + 49 L-Alanyl-tRNA(Ala) + 34 L-Arginyl-tRNA(Arg) + 28 L-Asparaginyl-tRNA(Asn) + 6 L-Cysteinyl-tRNA(Cys) + 18 L-Glutaminyl-tRNA(Gln) + 37 Glycyl-tRNA(Gly) + 9 L-Histidyl-tRNA(His) + 51 L-Isoleucyl-tRNA(Ile) + 58 L-Leucyl-tRNA(Leu) + 29 L-Lysine-tRNA (Lys) + 19 L-Methionyl-tRNA (Met) + 40 L-Phenylalanyl-tRNA(Phe) + 24 L-Prolyl-tRNA(Pro) + 44 L-Seryl-tRNA(Ser) + 33 L-Threonyl-tRNA(Thr) + 24 L-Tryptophanyl-tRNA(Trp) + 34 L-Valyl-tRNA(Val) + 28 L-Aspartyl-tRNA(Asp) + 41 L-Glutamyl-tRNA(Glu) => 2538 H+ + 2538 Phosphate + 1269 ADP + 1269 GDP + 28 tRNA(Tyr) + 49 tRNA(Ala) + 34 tRNA(Arg) + 28 tRNA(Asn) + 6 tRNA(Cys) + 18 tRNA(Gln) + 37 tRNA(Gly) + 9 tRNA(His) + 51 tRNA(Ile) + 58 tRNA(Leu) + 29 tRNA(Lys) + 19 tRNA(Met) + 40 tRNA(Phe) + 24 tRNA(Pro) + 44 tRNA(Ser) + 33 tRNA(Thr) + 24 tRNA(Trp) + 34 tRNA(Val) + 28 tRNA(Asp) + 41 tRNA (Glu) + PAS_c034_0024_peptide  (cytoplasm)

1140. PAS_c034_0024_Post_translation_PSTA_sec_RAC_complex
   PAS_c034_0024_peptide => PAS_c034_0024_translocate_1  (cytoplasm)

1141. PAS_c034_0024_Post_translation_PSTA_sec_Ssa1_Ydj1_Snl1_complex
   H2O + ATP + PAS_c034_0024_translocate_1 => H+ + Phosphate + ADP + PAS_c034_0024_translocate_2  (cytoplasm)

1142. PAS_c034_0024_Post_translation_PSTA_sec_SEC61SEC63C_complex
   PAS_c034_0024_translocate_2 => PAS_c034_0024_translocate_3  (cytoplasm)

1143. Lysyl-tRNA synthetase
   ATP + L-Lysine + tRNA(Lys) => Diphosphate + AMP + L-Lysine-tRNA (Lys)  (cytoplasm)
   Genes: PAS_chr3_0949

1144. r_PAS_c034_0025_peptide_translation
   1182 H2O + 591 ATP + 591 GTP + 24 L-Tyrosyl-tRNA(Tyr) + 8 L-Alanyl-tRNA(Ala) + 10 L-Arginyl-tRNA(Arg) + 13 L-Asparaginyl-tRNA(Asn) + 2 L-Cysteinyl-tRNA(Cys) + 6 L-Glutaminyl-tRNA(Gln) + 20 Glycyl-tRNA(Gly) + 7 L-Histidyl-tRNA(His) + 25 L-Isoleucyl-tRNA(Ile) + 33 L-Leucyl-tRNA(Leu) + 15 L-Lysine-tRNA (Lys) + 9 L-Methionyl-tRNA (Met) + 26 L-Phenylalanyl-tRNA(Phe) + 9 L-Prolyl-tRNA(Pro) + 16 L-Seryl-tRNA(Ser) + 20 L-Threonyl-tRNA(Thr) + 10 L-Tryptophanyl-tRNA(Trp) + 16 L-Valyl-tRNA(Val) + 9 L-Aspartyl-tRNA(Asp) + 17 L-Glutamyl-tRNA(Glu) => 1182 H+ + 1182 Phosphate + 591 ADP + 591 GDP + 24 tRNA(Tyr) + 8 tRNA(Ala) + 10 tRNA(Arg) + 13 tRNA(Asn) + 2 tRNA(Cys) + 6 tRNA(Gln) + 20 tRNA(Gly) + 7 tRNA(His) + 25 tRNA(Ile) + 33 tRNA(Leu) + 15 tRNA(Lys) + 9 tRNA(Met) + 26 tRNA(Phe) + 9 tRNA(Pro) + 16 tRNA(Ser) + 20 tRNA(Thr) + 10 tRNA(Trp) + 16 tRNA(Val) + 9 tRNA(Asp) + 17 tRNA (Glu) + PAS_c034_0025_peptide  (cytoplasm)

1145. PAS_c034_0025_Post_translation_PSTA_sec_RAC_complex
   PAS_c034_0025_peptide => PAS_c034_0025_translocate_1  (cytoplasm)

1146. PAS_c034_0025_Post_translation_PSTA_sec_Ssa1_Ydj1_Snl1_complex
   H2O + ATP + PAS_c034_0025_translocate_1 => H+ + Phosphate + ADP + PAS_c034_0025_translocate_2  (cytoplasm)

1147. PAS_c034_0025_Post_translation_PSTA_sec_SEC61SEC63C_complex
   PAS_c034_0025_translocate_2 => PAS_c034_0025_translocate_3  (cytoplasm)

1148. Phenylalanyl-tRNA synthetase
   ATP + L-Phenylalanine + tRNA(Phe) => Diphosphate + AMP + L-Phenylalanyl-tRNA(Phe)  (cytoplasm)
   Genes: PAS_chr3_0144 and PAS_chr4_0276

1149. r_PAS_c034_0037_peptide_translation
   1674 H2O + 837 ATP + 837 GTP + 19 L-Tyrosyl-tRNA(Tyr) + 26 L-Alanyl-tRNA(Ala) + 17 L-Arginyl-tRNA(Arg) + 20 L-Asparaginyl-tRNA(Asn) + 6 L-Cysteinyl-tRNA(Cys) + 14 L-Glutaminyl-tRNA(Gln) + 16 Glycyl-tRNA(Gly) + 9 L-Histidyl-tRNA(His) + 37 L-Isoleucyl-tRNA(Ile) + 57 L-Leucyl-tRNA(Leu) + 16 L-Lysine-tRNA (Lys) + 7 L-Methionyl-tRNA (Met) + 32 L-Phenylalanyl-tRNA(Phe) + 16 L-Prolyl-tRNA(Pro) + 36 L-Seryl-tRNA(Ser) + 18 L-Threonyl-tRNA(Thr) + 10 L-Tryptophanyl-tRNA(Trp) + 32 L-Valyl-tRNA(Val) + 17 L-Aspartyl-tRNA(Asp) + 13 L-Glutamyl-tRNA(Glu) => 1674 H+ + 1674 Phosphate + 837 ADP + 837 GDP + 19 tRNA(Tyr) + 26 tRNA(Ala) + 17 tRNA(Arg) + 20 tRNA(Asn) + 6 tRNA(Cys) + 14 tRNA(Gln) + 16 tRNA(Gly) + 9 tRNA(His) + 37 tRNA(Ile) + 57 tRNA(Leu) + 16 tRNA(Lys) + 7 tRNA(Met) + 32 tRNA(Phe) + 16 tRNA(Pro) + 36 tRNA(Ser) + 18 tRNA(Thr) + 10 tRNA(Trp) + 32 tRNA(Val) + 17 tRNA(Asp) + 13 tRNA (Glu) + PAS_c034_0037_peptide  (cytoplasm)

1150. PAS_c034_0037_Post_translation_PSTA_sec_RAC_complex
   PAS_c034_0037_peptide => PAS_c034_0037_translocate_1  (cytoplasm)

1151. PAS_c034_0037_Post_translation_PSTA_sec_Ssa1_Ydj1_Snl1_complex
   H2O + ATP + PAS_c034_0037_translocate_1 => H+ + Phosphate + ADP + PAS_c034_0037_translocate_2  (cytoplasm)

1152. PAS_c034_0037_Post_translation_PSTA_sec_SEC61SEC63C_complex
   PAS_c034_0037_translocate_2 => PAS_c034_0037_translocate_3  (cytoplasm)

1153. Prolyl-tRNA synthetase
   ATP + L-Proline + tRNA(Pro) => Diphosphate + AMP + L-Prolyl-tRNA(Pro)  (cytoplasm)
   Genes: PAS_chr1-1_0391

1154. r_PAS_c121_0002_peptide_translation
   1878 H2O + 939 ATP + 939 GTP + 17 L-Tyrosyl-tRNA(Tyr) + 28 L-Alanyl-tRNA(Ala) + 28 L-Arginyl-tRNA(Arg) + 17 L-Asparaginyl-tRNA(Asn) + 9 L-Cysteinyl-tRNA(Cys) + 12 L-Glutaminyl-tRNA(Gln) + 21 Glycyl-tRNA(Gly) + 10 L-Histidyl-tRNA(His) + 38 L-Isoleucyl-tRNA(Ile) + 46 L-Leucyl-tRNA(Leu) + 28 L-Lysine-tRNA (Lys) + 8 L-Methionyl-tRNA (Met) + 32 L-Phenylalanyl-tRNA(Phe) + 19 L-Prolyl-tRNA(Pro) + 34 L-Seryl-tRNA(Ser) + 22 L-Threonyl-tRNA(Thr) + 2 L-Tryptophanyl-tRNA(Trp) + 34 L-Valyl-tRNA(Val) + 29 L-Aspartyl-tRNA(Asp) + 35 L-Glutamyl-tRNA(Glu) => 1878 H+ + 1878 Phosphate + 939 ADP + 939 GDP + 17 tRNA(Tyr) + 28 tRNA(Ala) + 28 tRNA(Arg) + 17 tRNA(Asn) + 9 tRNA(Cys) + 12 tRNA(Gln) + 21 tRNA(Gly) + 10 tRNA(His) + 38 tRNA(Ile) + 46 tRNA(Leu) + 28 tRNA(Lys) + 8 tRNA(Met) + 32 tRNA(Phe) + 19 tRNA(Pro) + 34 tRNA(Ser) + 22 tRNA(Thr) + 2 tRNA(Trp) + 34 tRNA(Val) + 29 tRNA(Asp) + 35 tRNA (Glu) + PAS_c121_0002_peptide  (cytoplasm)

1155. PAS_c121_0002_Post_translation_PSTA_sec_RAC_complex
   PAS_c121_0002_peptide => PAS_c121_0002_translocate_1  (cytoplasm)

1156. PAS_c121_0002_Post_translation_PSTA_sec_Ssa1_Ydj1_Snl1_complex
   H2O + ATP + PAS_c121_0002_translocate_1 => H+ + Phosphate + ADP + PAS_c121_0002_translocate_2  (cytoplasm)

1157. PAS_c121_0002_Post_translation_PSTA_sec_SEC61SEC63C_complex
   PAS_c121_0002_translocate_2 => PAS_c121_0002_translocate_3  (cytoplasm)

1158. Seryl-tRNA synthetase
   ATP + L-Serine + tRNA(Ser) => Diphosphate + AMP + L-Seryl-tRNA(Ser)  (cytoplasm)
   Genes: PAS_chr1-4_0104

1159. r_PAS_c121_0009_peptide_translation
   3210 H2O + 1605 ATP + 1605 GTP + 45 L-Tyrosyl-tRNA(Tyr) + 37 L-Alanyl-tRNA(Ala) + 39 L-Arginyl-tRNA(Arg) + 48 L-Asparaginyl-tRNA(Asn) + 7 L-Cysteinyl-tRNA(Cys) + 24 L-Glutaminyl-tRNA(Gln) + 30 Glycyl-tRNA(Gly) + 30 L-Histidyl-tRNA(His) + 44 L-Isoleucyl-tRNA(Ile) + 69 L-Leucyl-tRNA(Leu) + 60 L-Lysine-tRNA (Lys) + 16 L-Methionyl-tRNA (Met) + 38 L-Phenylalanyl-tRNA(Phe) + 47 L-Prolyl-tRNA(Pro) + 67 L-Seryl-tRNA(Ser) + 45 L-Threonyl-tRNA(Thr) + 9 L-Tryptophanyl-tRNA(Trp) + 35 L-Valyl-tRNA(Val) + 60 L-Aspartyl-tRNA(Asp) + 52 L-Glutamyl-tRNA(Glu) => 3210 H+ + 3210 Phosphate + 1605 ADP + 1605 GDP + 45 tRNA(Tyr) + 37 tRNA(Ala) + 39 tRNA(Arg) + 48 tRNA(Asn) + 7 tRNA(Cys) + 24 tRNA(Gln) + 30 tRNA(Gly) + 30 tRNA(His) + 44 tRNA(Ile) + 69 tRNA(Leu) + 60 tRNA(Lys) + 16 tRNA(Met) + 38 tRNA(Phe) + 47 tRNA(Pro) + 67 tRNA(Ser) + 45 tRNA(Thr) + 9 tRNA(Trp) + 35 tRNA(Val) + 60 tRNA(Asp) + 52 tRNA (Glu) + PAS_c121_0009_peptide  (cytoplasm)

1160. PAS_c121_0009 folding into c
   PAS_c121_0009_peptide => PAS_c121_0009_folding  (cytoplasm)

1161. AMPN_no_1_fwd_complex_formation
   PAS_c121_0009_folding => AMPN_no_1_fwd_complex  (cytoplasm)

1162. AMPDA_no_1_fwd_complex_formation
   PAS_c121_0009_folding => AMPDA_no_1_fwd_complex  (cytoplasm)

1163. PAS_c121_0009 Misfolding
   PAS_c121_0009_folding => PAS_c121_0009_misfolding  (cytoplasm)

1164. PAS_c121_0009 Misfolding
   PAS_c121_0009_misfolding => PAS_c121_0009_subunit  (cytoplasm)

1165. r_PAS_c121_0009_subunit_degradation
   1041 H2O + 1041 ATP + PAS_c121_0009_subunit => 1041 H+ + 1041 Phosphate + 24 L-Glutamine + 52 L-Glutamate + 1041 ADP + 16 L-Methionine + 67 L-Serine + 37 L-Alanine + 60 L-Aspartate + 30 Glycine + 48 L-Asparagine + 39 L-Arginine + 9 L-Tryptophan + 38 L-Phenylalanine + 60 L-Lysine + 45 L-Tyrosine + 45 L-Threonine + 7 L-Cysteine + 69 L-Leucine + 30 L-Histidine + 35 L-Valine + 47 L-Proline + 44 L-Isoleucine  (cytoplasm)

1166. tryptophan synthase (indole)
   L-Serine + Indole => H2O + L-Tryptophan  (cytoplasm)
   Genes: PAS_chr2-1_0679

1167. Tryptophanyl-tRNA synthetase
   ATP + L-Tryptophan + tRNA(Trp) => Diphosphate + AMP + L-Tryptophanyl-tRNA(Trp)  (cytoplasm)
   Genes: PAS_chr3_0165

1168. r_PAS_c131_0017_peptide_translation
   1898 H2O + 949 ATP + 949 GTP + 21 L-Tyrosyl-tRNA(Tyr) + 24 L-Alanyl-tRNA(Ala) + 19 L-Arginyl-tRNA(Arg) + 22 L-Asparaginyl-tRNA(Asn) + 6 L-Cysteinyl-tRNA(Cys) + 22 L-Glutaminyl-tRNA(Gln) + 36 Glycyl-tRNA(Gly) + 15 L-Histidyl-tRNA(His) + 34 L-Isoleucyl-tRNA(Ile) + 44 L-Leucyl-tRNA(Leu) + 25 L-Lysine-tRNA (Lys) + 10 L-Methionyl-tRNA (Met) + 25 L-Phenylalanyl-tRNA(Phe) + 19 L-Prolyl-tRNA(Pro) + 32 L-Seryl-tRNA(Ser) + 18 L-Threonyl-tRNA(Thr) + 8 L-Tryptophanyl-tRNA(Trp) + 40 L-Valyl-tRNA(Val) + 18 L-Aspartyl-tRNA(Asp) + 36 L-Glutamyl-tRNA(Glu) => 1898 H+ + 1898 Phosphate + 949 ADP + 949 GDP + 21 tRNA(Tyr) + 24 tRNA(Ala) + 19 tRNA(Arg) + 22 tRNA(Asn) + 6 tRNA(Cys) + 22 tRNA(Gln) + 36 tRNA(Gly) + 15 tRNA(His) + 34 tRNA(Ile) + 44 tRNA(Leu) + 25 tRNA(Lys) + 10 tRNA(Met) + 25 tRNA(Phe) + 19 tRNA(Pro) + 32 tRNA(Ser) + 18 tRNA(Thr) + 8 tRNA(Trp) + 40 tRNA(Val) + 18 tRNA(Asp) + 36 tRNA (Glu) + PAS_c131_0017_peptide  (cytoplasm)

1169. PAS_c131_0017 folding into c
   PAS_c131_0017_peptide => PAS_c131_0017_folding  (cytoplasm)

1170. TRE6PP_no_1_fwd_complex_formation
   PAS_c131_0017_folding + PAS_chr1-3_0054_folding + PAS_chr2-1_0739_folding => TRE6PP_no_1_fwd_complex  (cytoplasm)

1171. TRE6PS_no_1_fwd_complex_formation
   PAS_c131_0017_folding + PAS_chr1-3_0054_folding + PAS_chr2-1_0739_folding => TRE6PS_no_1_fwd_complex  (cytoplasm)

1172. PAS_c131_0017 Misfolding
   PAS_c131_0017_folding => PAS_c131_0017_misfolding  (cytoplasm)

1173. PAS_c131_0017 Misfolding
   PAS_c131_0017_misfolding => PAS_c131_0017_subunit  (cytoplasm)

1174. r_PAS_c131_0017_subunit_degradation
   614 H2O + 614 ATP + PAS_c131_0017_subunit => 614 H+ + 614 Phosphate + 22 L-Glutamine + 36 L-Glutamate + 614 ADP + 10 L-Methionine + 32 L-Serine + 24 L-Alanine + 18 L-Aspartate + 36 Glycine + 22 L-Asparagine + 19 L-Arginine + 8 L-Tryptophan + 25 L-Phenylalanine + 25 L-Lysine + 21 L-Tyrosine + 18 L-Threonine + 6 L-Cysteine + 44 L-Leucine + 15 L-Histidine + 40 L-Valine + 19 L-Proline + 34 L-Isoleucine  (cytoplasm)

1175. L-serine:tRNASec ligase (AMP-forming)
   ATP + L-Serine + tRNA(Sec) => Diphosphate + AMP + L-Seryl-tRNA(Sec)  (cytoplasm)
   Genes: PAS_chr1-4_0463

1176. L-serine deaminase
   L-Serine => Ammonium + Pyruvate  (cytoplasm)
   Genes: PAS_chr1-4_0243

1177. L-serine deaminase
   L-Serine => Ammonium + Pyruvate  (cytoplasm)
   Genes: PAS_chr2-2_0408

1178. Seryl-tRNA synthetase
   ATP + L-Serine + tRNA(Ser) => Diphosphate + AMP + L-Seryl-tRNA(Ser)  (cytoplasm)
   Genes: PAS_chr1-4_0463

1179. r_PAS_c131_0021_peptide_translation
   1994 H2O + 997 ATP + 997 GTP + 17 L-Tyrosyl-tRNA(Tyr) + 34 L-Alanyl-tRNA(Ala) + 34 L-Arginyl-tRNA(Arg) + 25 L-Asparaginyl-tRNA(Asn) + L-Cysteinyl-tRNA(Cys) + 13 L-Glutaminyl-tRNA(Gln) + 37 Glycyl-tRNA(Gly) + 8 L-Histidyl-tRNA(His) + 43 L-Isoleucyl-tRNA(Ile) + 39 L-Leucyl-tRNA(Leu) + 23 L-Lysine-tRNA (Lys) + 13 L-Methionyl-tRNA (Met) + 20 L-Phenylalanyl-tRNA(Phe) + 26 L-Prolyl-tRNA(Pro) + 32 L-Seryl-tRNA(Ser) + 30 L-Threonyl-tRNA(Thr) + L-Tryptophanyl-tRNA(Trp) + 31 L-Valyl-tRNA(Val) + 32 L-Aspartyl-tRNA(Asp) + 39 L-Glutamyl-tRNA(Glu) => 1994 H+ + 1994 Phosphate + 997 ADP + 997 GDP + 17 tRNA(Tyr) + 34 tRNA(Ala) + 34 tRNA(Arg) + 25 tRNA(Asn) + tRNA(Cys) + 13 tRNA(Gln) + 37 tRNA(Gly) + 8 tRNA(His) + 43 tRNA(Ile) + 39 tRNA(Leu) + 23 tRNA(Lys) + 13 tRNA(Met) + 20 tRNA(Phe) + 26 tRNA(Pro) + 32 tRNA(Ser) + 30 tRNA(Thr) + tRNA(Trp) + 31 tRNA(Val) + 32 tRNA(Asp) + 39 tRNA (Glu) + PAS_c131_0021_peptide  (cytoplasm)

1180. PAS_c131_0021 folding into c
   PAS_c131_0021_peptide => PAS_c131_0021_folding  (cytoplasm)

1181. ATPS3g_no_1_fwd_complex_formation
   PAS_chr3_0704_folding [cytoplasm] + PAS_chr4_0990_folding [cytoplasm] + PAS_chr1-1_0195_folding [cytoplasm] + PAS_chr3_1236_folding [cell envelope] + PAS_chr2-1_0687_folding [cell envelope] + PAS_c131_0021_folding [cytoplasm] + PAS_chr3_1040_folding [vacuolar membrane] + PAS_chr1-3_0066_folding [endoplasmic reticulum membrane] + PAS_chr2-2_0227_folding [cytoplasm] + PAS_chr4_0255_folding [cytoplasm] + PAS_chr4_0674_folding [vacuolar membrane] + PAS_chr1-1_0309_folding [cytoplasm] + PAS_chr2-1_0246_folding [cytoplasm] => ATPS3g_no_1_fwd_complex [cytoplasm]

1182. ATPS3v_no_1_fwd_complex_formation
   PAS_chr3_0704_folding [cytoplasm] + PAS_chr4_0990_folding [cytoplasm] + PAS_chr1-1_0195_folding [cytoplasm] + PAS_chr3_1236_folding [cell envelope] + PAS_chr2-1_0687_folding [cell envelope] + PAS_c131_0021_folding [cytoplasm] + PAS_chr3_1040_folding [vacuolar membrane] + PAS_chr1-3_0066_folding [endoplasmic reticulum membrane] + PAS_chr2-2_0227_folding [cytoplasm] + PAS_chr4_0255_folding [cytoplasm] + PAS_chr4_0674_folding [vacuolar membrane] + PAS_chr1-1_0309_folding [cytoplasm] + PAS_chr2-1_0246_folding [cytoplasm] + PAS_chr3_1093_folding [endoplasmic reticulum membrane] => ATPS3v_no_1_fwd_complex [cytoplasm]

1183. PAS_c131_0021 Misfolding
   PAS_c131_0021_folding => PAS_c131_0021_misfolding  (cytoplasm)

1184. PAS_c131_0021 Misfolding
   PAS_c131_0021_misfolding => PAS_c131_0021_subunit  (cytoplasm)

1185. r_PAS_c131_0021_subunit_degradation
   646 H2O + 646 ATP + PAS_c131_0021_subunit => 646 H+ + 646 Phosphate + 13 L-Glutamine + 39 L-Glutamate + 646 ADP + 13 L-Methionine + 32 L-Serine + 34 L-Alanine + 32 L-Aspartate + 37 Glycine + 25 L-Asparagine + 34 L-Arginine + L-Tryptophan + 20 L-Phenylalanine + 23 L-Lysine + 17 L-Tyrosine + 30 L-Threonine + L-Cysteine + 39 L-Leucine + 8 L-Histidine + 31 L-Valine + 26 L-Proline + 43 L-Isoleucine  (cytoplasm)

1186. tryptophan synthase (indoleglycerol phosphate)
   L-Serine + C'-(3-Indolyl)-glycerol 3-phosphate => H2O + L-Tryptophan + Glyceraldehyde 3-phosphate  (cytoplasm)
   Genes: PAS_chr2-1_0679

1187. L-threonine deaminase
   L-Threonine => Ammonium + 2-Oxobutanoate  (cytoplasm)
   Genes: PAS_chr1-4_0243

1188. L-threonine deaminase
   L-Threonine => Ammonium + 2-Oxobutanoate  (cytoplasm)
   Genes: PAS_chr2-2_0408

1189. Threonyl-tRNA synthetase
   ATP + L-Threonine + tRNA(Thr) => Diphosphate + AMP + L-Threonyl-tRNA(Thr)  (cytoplasm)
   Genes: PAS_chr2-2_0238

1190. r_PAS_chr1-1_0002_peptide_translation
   3590 H2O + 1795 ATP + 1795 GTP + 21 L-Tyrosyl-tRNA(Tyr) + 87 L-Alanyl-tRNA(Ala) + 35 L-Arginyl-tRNA(Arg) + 24 L-Asparaginyl-tRNA(Asn) + 10 L-Cysteinyl-tRNA(Cys) + 25 L-Glutaminyl-tRNA(Gln) + 70 Glycyl-tRNA(Gly) + 15 L-Histidyl-tRNA(His) + 66 L-Isoleucyl-tRNA(Ile) + 86 L-Leucyl-tRNA(Leu) + 46 L-Lysine-tRNA (Lys) + 23 L-Methionyl-tRNA (Met) + 39 L-Phenylalanyl-tRNA(Phe) + 37 L-Prolyl-tRNA(Pro) + 51 L-Seryl-tRNA(Ser) + 53 L-Threonyl-tRNA(Thr) + 14 L-Tryptophanyl-tRNA(Trp) + 80 L-Valyl-tRNA(Val) + 53 L-Aspartyl-tRNA(Asp) + 62 L-Glutamyl-tRNA(Glu) => 3590 H+ + 3590 Phosphate + 1795 ADP + 1795 GDP + 21 tRNA(Tyr) + 87 tRNA(Ala) + 35 tRNA(Arg) + 24 tRNA(Asn) + 10 tRNA(Cys) + 25 tRNA(Gln) + 70 tRNA(Gly) + 15 tRNA(His) + 66 tRNA(Ile) + 86 tRNA(Leu) + 46 tRNA(Lys) + 23 tRNA(Met) + 39 tRNA(Phe) + 37 tRNA(Pro) + 51 tRNA(Ser) + 53 tRNA(Thr) + 14 tRNA(Trp) + 80 tRNA(Val) + 53 tRNA(Asp) + 62 tRNA (Glu) + PAS_chr1-1_0002_peptide  (cytoplasm)

1191. PAS_chr1-1_0002_Post_translation_PSTA_sec_RAC_complex
   PAS_chr1-1_0002_peptide => PAS_chr1-1_0002_translocate_1  (cytoplasm)

1192. PAS_chr1-1_0002_Post_translation_PSTA_sec_Ssa1_Ydj1_Snl1_complex
   H2O + ATP + PAS_chr1-1_0002_translocate_1 => H+ + Phosphate + ADP + PAS_chr1-1_0002_translocate_2  (cytoplasm)

1193. PAS_chr1-1_0002_Post_translation_PSTA_sec_SEC61SEC63C_complex
   PAS_chr1-1_0002_translocate_2 => PAS_chr1-1_0002_translocate_3  (cytoplasm)

1194. tyrosyl-tRNA synthetase
   ATP + L-Tyrosine + tRNA(Tyr) => Diphosphate + AMP + L-Tyrosyl-tRNA(Tyr)  (cytoplasm)
   Genes: PAS_chr4_0522

1195. r_PAS_chr1-1_0005_peptide_translation
   4270 H2O + 2135 ATP + 2135 GTP + 27 L-Tyrosyl-tRNA(Tyr) + 52 L-Alanyl-tRNA(Ala) + 54 L-Arginyl-tRNA(Arg) + 43 L-Asparaginyl-tRNA(Asn) + 16 L-Cysteinyl-tRNA(Cys) + 31 L-Glutaminyl-tRNA(Gln) + 53 Glycyl-tRNA(Gly) + 25 L-Histidyl-tRNA(His) + 57 L-Isoleucyl-tRNA(Ile) + 103 L-Leucyl-tRNA(Leu) + 95 L-Lysine-tRNA (Lys) + 21 L-Methionyl-tRNA (Met) + 48 L-Phenylalanyl-tRNA(Phe) + 53 L-Prolyl-tRNA(Pro) + 100 L-Seryl-tRNA(Ser) + 51 L-Threonyl-tRNA(Thr) + 10 L-Tryptophanyl-tRNA(Trp) + 80 L-Valyl-tRNA(Val) + 73 L-Aspartyl-tRNA(Asp) + 75 L-Glutamyl-tRNA(Glu) => 4270 H+ + 4270 Phosphate + 2135 ADP + 2135 GDP + 27 tRNA(Tyr) + 52 tRNA(Ala) + 54 tRNA(Arg) + 43 tRNA(Asn) + 16 tRNA(Cys) + 31 tRNA(Gln) + 53 tRNA(Gly) + 25 tRNA(His) + 57 tRNA(Ile) + 103 tRNA(Leu) + 95 tRNA(Lys) + 21 tRNA(Met) + 48 tRNA(Phe) + 53 tRNA(Pro) + 100 tRNA(Ser) + 51 tRNA(Thr) + 10 tRNA(Trp) + 80 tRNA(Val) + 73 tRNA(Asp) + 75 tRNA (Glu) + PAS_chr1-1_0005_peptide  (cytoplasm)

1196. PAS_chr1-1_0005 folding into c
   PAS_chr1-1_0005_peptide => PAS_chr1-1_0005_folding  (cytoplasm)

1197. PMI23456PH_no_1_fwd_complex_formation
   PAS_chr1-1_0005_folding => PMI23456PH_no_1_fwd_complex  (cytoplasm)

1198. PMI23456PS_no_1_fwd_complex_formation
   PAS_chr1-1_0005_folding => PMI23456PS_no_1_fwd_complex  (cytoplasm)

1199. PMI12456PH_no_1_fwd_complex_formation
   PAS_chr1-1_0005_folding => PMI12456PH_no_1_fwd_complex  (cytoplasm)

1200. PMI12456PS_no_1_fwd_complex_formation
   PAS_chr1-1_0005_folding => PMI12456PS_no_1_fwd_complex  (cytoplasm)

1201. DPMI2346PH1_no_1_fwd_complex_formation
   PAS_chr1-1_0005_folding => DPMI2346PH1_no_1_fwd_complex  (cytoplasm)

1202. DPMI2346PS1_no_1_fwd_complex_formation
   PAS_chr1-1_0005_folding => DPMI2346PS1_no_1_fwd_complex  (cytoplasm)

1203. DPMI2346PH5_no_1_fwd_complex_formation
   PAS_chr1-1_0005_folding => DPMI2346PH5_no_1_fwd_complex  (cytoplasm)

1204. DPMI2346PS5_no_1_fwd_complex_formation
   PAS_chr1-1_0005_folding => DPMI2346PS5_no_1_fwd_complex  (cytoplasm)

1205. DPMI1246PH3_no_1_fwd_complex_formation
   PAS_chr1-1_0005_folding => DPMI1246PH3_no_1_fwd_complex  (cytoplasm)

1206. DPMI1246PS3_no_1_fwd_complex_formation
   PAS_chr1-1_0005_folding => DPMI1246PS3_no_1_fwd_complex  (cytoplasm)

1207. DPMI1246PH5_no_1_fwd_complex_formation
   PAS_chr1-1_0005_folding => DPMI1246PH5_no_1_fwd_complex  (cytoplasm)

1208. DPMI1246PS5_no_1_fwd_complex_formation
   PAS_chr1-1_0005_folding => DPMI1246PS5_no_1_fwd_complex  (cytoplasm)

1209. PAS_chr1-1_0005 Misfolding
   PAS_chr1-1_0005_folding => PAS_chr1-1_0005_misfolding  (cytoplasm)

1210. PAS_chr1-1_0005 Misfolding
   PAS_chr1-1_0005_misfolding => PAS_chr1-1_0005_subunit  (cytoplasm)

1211. r_PAS_chr1-1_0005_subunit_degradation
   1385 H2O + 1385 ATP + PAS_chr1-1_0005_subunit => 1385 H+ + 1385 Phosphate + 31 L-Glutamine + 75 L-Glutamate + 1385 ADP + 21 L-Methionine + 100 L-Serine + 52 L-Alanine + 73 L-Aspartate + 53 Glycine + 43 L-Asparagine + 54 L-Arginine + 10 L-Tryptophan + 48 L-Phenylalanine + 95 L-Lysine + 27 L-Tyrosine + 51 L-Threonine + 16 L-Cysteine + 103 L-Leucine + 25 L-Histidine + 80 L-Valine + 53 L-Proline + 57 L-Isoleucine  (cytoplasm)

1212. valine transaminase
   2-Oxoglutarate + L-Valine => L-Glutamate + 3-Methyl-2-oxobutanoate  (cytoplasm)
   Genes: PAS_chr4_0248

1213. 2-isopropylmalate synthase
   H2O + Acetyl-CoA + 3-Methyl-2-oxobutanoate => H+ + CoA + 3-Carboxy-3-hydroxy-4-methylpentanoate  (cytoplasm)
   Genes: PAS_chr2-1_0415

1214. 2-isopropylmalate hydratase
   3-Carboxy-3-hydroxy-4-methylpentanoate => H2O + 2-Isopropylmaleate  (cytoplasm)
   Genes: PAS_chr2-1_0368

1215. 3-isopropylmalate dehydratase
   H2O + 2-Isopropylmaleate => 3-Carboxy-2-hydroxy-4-methylpentanoate  (cytoplasm)
   Genes: PAS_chr2-1_0368

1216. 3-Isopropylmalate 3-methyltransferase
   S-Adenosyl-L-methionine + 3-Carboxy-2-hydroxy-4-methylpentanoate => S-Adenosyl-L-homocysteine + 3-isopropylmalate-methyl-ester  (cytoplasm)
   Genes: PAS_chr3_0330

1217. 3-isopropylmalate dehydrogenase
   NAD+ + 3-Carboxy-2-hydroxy-4-methylpentanoate => H+ + NADH + 3-Carboxy-4-methyl-2-oxopentanoate  (cytoplasm)
   Genes: PAS_chr3_0039

1218. 2-Oxo-4-methyl-3-carboxypentanoate decarboxylation
   H+ + 3-Carboxy-4-methyl-2-oxopentanoate => CO2 + 4-Methyl-2-oxopentanoate  (cytoplasm)
   Genes: PAS_chr4_0248

1219. 3-isopropylmalate dehydratase
   3-Carboxy-2-hydroxy-4-methylpentanoate => H2O + 2-Isopropylmaleate  (cytoplasm)
   Genes: PAS_chr2-1_0368

1220. 2-isopropylmalate hydratase
   H2O + 2-Isopropylmaleate => 3-Carboxy-3-hydroxy-4-methylpentanoate  (cytoplasm)
   Genes: PAS_chr2-1_0368

1221. Valyl-tRNA synthetase
   ATP + L-Valine + tRNA(Val) => Diphosphate + AMP + L-Valyl-tRNA(Val)  (cytoplasm)
   Genes: PAS_chr3_0754

1222. r_PAS_chr1-1_0006_peptide_translation
   1706 H2O + 853 ATP + 853 GTP + 10 L-Tyrosyl-tRNA(Tyr) + 40 L-Alanyl-tRNA(Ala) + 16 L-Arginyl-tRNA(Arg) + 25 L-Asparaginyl-tRNA(Asn) + 9 L-Cysteinyl-tRNA(Cys) + 13 L-Glutaminyl-tRNA(Gln) + 26 Glycyl-tRNA(Gly) + 12 L-Histidyl-tRNA(His) + 35 L-Isoleucyl-tRNA(Ile) + 29 L-Leucyl-tRNA(Leu) + 34 L-Lysine-tRNA (Lys) + 12 L-Methionyl-tRNA (Met) + 15 L-Phenylalanyl-tRNA(Phe) + 15 L-Prolyl-tRNA(Pro) + 30 L-Seryl-tRNA(Ser) + 16 L-Threonyl-tRNA(Thr) + L-Tryptophanyl-tRNA(Trp) + 31 L-Valyl-tRNA(Val) + 35 L-Aspartyl-tRNA(Asp) + 22 L-Glutamyl-tRNA(Glu) => 1706 H+ + 1706 Phosphate + 853 ADP + 853 GDP + 10 tRNA(Tyr) + 40 tRNA(Ala) + 16 tRNA(Arg) + 25 tRNA(Asn) + 9 tRNA(Cys) + 13 tRNA(Gln) + 26 tRNA(Gly) + 12 tRNA(His) + 35 tRNA(Ile) + 29 tRNA(Leu) + 34 tRNA(Lys) + 12 tRNA(Met) + 15 tRNA(Phe) + 15 tRNA(Pro) + 30 tRNA(Ser) + 16 tRNA(Thr) + tRNA(Trp) + 31 tRNA(Val) + 35 tRNA(Asp) + 22 tRNA (Glu) + PAS_chr1-1_0006_peptide  (cytoplasm)

1223. PAS_chr1-1_0006 folding into c
   PAS_chr1-1_0006_peptide => PAS_chr1-1_0006_folding  (cytoplasm)

1224. PRPPS_no_4_fwd_complex_formation
   PAS_chr1-1_0006_folding => PRPPS_no_4_fwd_complex  (cytoplasm)

1225. PRPPS_no_4_rvs_complex_formation
   PAS_chr1-1_0006_folding => PRPPS_no_4_rvs_complex  (cytoplasm)

1226. PAS_chr1-1_0006 Misfolding
   PAS_chr1-1_0006_folding => PAS_chr1-1_0006_misfolding  (cytoplasm)

1227. PAS_chr1-1_0006 Misfolding
   PAS_chr1-1_0006_misfolding => PAS_chr1-1_0006_subunit  (cytoplasm)

1228. r_PAS_chr1-1_0006_subunit_degradation
   552 H2O + 552 ATP + PAS_chr1-1_0006_subunit => 552 H+ + 552 Phosphate + 13 L-Glutamine + 22 L-Glutamate + 552 ADP + 12 L-Methionine + 30 L-Serine + 40 L-Alanine + 35 L-Aspartate + 26 Glycine + 25 L-Asparagine + 16 L-Arginine + L-Tryptophan + 15 L-Phenylalanine + 34 L-Lysine + 10 L-Tyrosine + 16 L-Threonine + 9 L-Cysteine + 29 L-Leucine + 12 L-Histidine + 31 L-Valine + 15 L-Proline + 35 L-Isoleucine  (cytoplasm)

1229. r_PAS_chr1-1_0008_peptide_translation
   8282 H2O + 4141 ATP + 4141 GTP + 66 L-Tyrosyl-tRNA(Tyr) + 138 L-Alanyl-tRNA(Ala) + 73 L-Arginyl-tRNA(Arg) + 86 L-Asparaginyl-tRNA(Asn) + 14 L-Cysteinyl-tRNA(Cys) + 85 L-Glutaminyl-tRNA(Gln) + 143 Glycyl-tRNA(Gly) + 41 L-Histidyl-tRNA(His) + 133 L-Isoleucyl-tRNA(Ile) + 186 L-Leucyl-tRNA(Leu) + 147 L-Lysine-tRNA (Lys) + 40 L-Methionyl-tRNA (Met) + 103 L-Phenylalanyl-tRNA(Phe) + 102 L-Prolyl-tRNA(Pro) + 167 L-Seryl-tRNA(Ser) + 125 L-Threonyl-tRNA(Thr) + 23 L-Tryptophanyl-tRNA(Trp) + 160 L-Valyl-tRNA(Val) + 97 L-Aspartyl-tRNA(Asp) + 141 L-Glutamyl-tRNA(Glu) => 8282 H+ + 8282 Phosphate + 4141 ADP + 4141 GDP + 66 tRNA(Tyr) + 138 tRNA(Ala) + 73 tRNA(Arg) + 86 tRNA(Asn) + 14 tRNA(Cys) + 85 tRNA(Gln) + 143 tRNA(Gly) + 41 tRNA(His) + 133 tRNA(Ile) + 186 tRNA(Leu) + 147 tRNA(Lys) + 40 tRNA(Met) + 103 tRNA(Phe) + 102 tRNA(Pro) + 167 tRNA(Ser) + 125 tRNA(Thr) + 23 tRNA(Trp) + 160 tRNA(Val) + 97 tRNA(Asp) + 141 tRNA (Glu) + PAS_chr1-1_0008_peptide  (cytoplasm)

1230. PAS_chr1-1_0008 folding into c
   PAS_chr1-1_0008_peptide => PAS_chr1-1_0008_folding  (cytoplasm)

1231. ACOATA_no_1_fwd_complex_formation
   PAS_chr1-1_0008_folding + PAS_chr1-4_0295_folding => ACOATA_no_1_fwd_complex  (cytoplasm)

1232. ACOATA_no_1_rvs_complex_formation
   PAS_chr1-1_0008_folding + PAS_chr1-4_0295_folding => ACOATA_no_1_rvs_complex  (cytoplasm)

1233. FA120ACPH_no_1_fwd_complex_formation
   PAS_chr1-1_0008_folding + PAS_chr1-4_0295_folding => FA120ACPH_no_1_fwd_complex  (cytoplasm)

1234. FA120ACPH_no_1_rvs_complex_formation
   PAS_chr1-1_0008_folding + PAS_chr1-4_0295_folding => FA120ACPH_no_1_rvs_complex  (cytoplasm)

1235. FA140ACPH_no_1_fwd_complex_formation
   PAS_chr1-1_0008_folding + PAS_chr1-4_0295_folding => FA140ACPH_no_1_fwd_complex  (cytoplasm)

1236. FA140ACPH_no_1_rvs_complex_formation
   PAS_chr1-1_0008_folding + PAS_chr1-4_0295_folding => FA140ACPH_no_1_rvs_complex  (cytoplasm)

1237. FA160ACPH_no_1_fwd_complex_formation
   PAS_chr1-1_0008_folding + PAS_chr1-4_0295_folding => FA160ACPH_no_1_fwd_complex  (cytoplasm)

1238. FA160ACPH_no_1_rvs_complex_formation
   PAS_chr1-1_0008_folding + PAS_chr1-4_0295_folding => FA160ACPH_no_1_rvs_complex  (cytoplasm)

1239. FA180ACPH_no_1_fwd_complex_formation
   PAS_chr1-1_0008_folding + PAS_chr1-4_0295_folding => FA180ACPH_no_1_fwd_complex  (cytoplasm)

1240. FA180ACPH_no_1_rvs_complex_formation
   PAS_chr1-1_0008_folding + PAS_chr1-4_0295_folding => FA180ACPH_no_1_rvs_complex  (cytoplasm)

1241. MCOATA_no_1_fwd_complex_formation
   PAS_chr1-1_0008_folding + PAS_chr1-4_0295_folding => MCOATA_no_1_fwd_complex  (cytoplasm)

1242. MCOATA_no_1_rvs_complex_formation
   PAS_chr1-1_0008_folding + PAS_chr1-4_0295_folding => MCOATA_no_1_rvs_complex  (cytoplasm)

1243. FAS1_4_no_1_fwd_complex_formation
   PAS_chr1-1_0008_folding + PAS_chr1-4_0295_folding => FAS1_4_no_1_fwd_complex  (cytoplasm)

1244. FAS1_6_no_1_fwd_complex_formation
   PAS_chr1-1_0008_folding + PAS_chr1-4_0295_folding => FAS1_6_no_1_fwd_complex  (cytoplasm)

1245. FAS1_8_no_1_fwd_complex_formation
   PAS_chr1-1_0008_folding + PAS_chr1-4_0295_folding => FAS1_8_no_1_fwd_complex  (cytoplasm)

1246. FAS1_10_no_1_fwd_complex_formation
   PAS_chr1-1_0008_folding + PAS_chr1-4_0295_folding => FAS1_10_no_1_fwd_complex  (cytoplasm)

1247. FAS1_12_no_1_fwd_complex_formation
   PAS_chr1-1_0008_folding + PAS_chr1-4_0295_folding => FAS1_12_no_1_fwd_complex  (cytoplasm)

1248. FAS1_14_no_1_fwd_complex_formation
   PAS_chr1-1_0008_folding + PAS_chr1-4_0295_folding => FAS1_14_no_1_fwd_complex  (cytoplasm)

1249. FAS1_16_no_1_fwd_complex_formation
   PAS_chr1-1_0008_folding + PAS_chr1-4_0295_folding => FAS1_16_no_1_fwd_complex  (cytoplasm)

1250. FAS1_18_no_1_fwd_complex_formation
   PAS_chr1-1_0008_folding + PAS_chr1-4_0295_folding => FAS1_18_no_1_fwd_complex  (cytoplasm)

1251. FAS2_4_no_1_fwd_complex_formation
   PAS_chr1-1_0008_folding + PAS_chr1-4_0295_folding => FAS2_4_no_1_fwd_complex  (cytoplasm)

1252. FAS2_6_no_1_fwd_complex_formation
   PAS_chr1-1_0008_folding + PAS_chr1-4_0295_folding => FAS2_6_no_1_fwd_complex  (cytoplasm)

1253. FAS2_8_no_1_fwd_complex_formation
   PAS_chr1-1_0008_folding + PAS_chr1-4_0295_folding => FAS2_8_no_1_fwd_complex  (cytoplasm)

1254. FAS2_10_no_1_fwd_complex_formation
   PAS_chr1-1_0008_folding + PAS_chr1-4_0295_folding => FAS2_10_no_1_fwd_complex  (cytoplasm)

1255. FAS2_12_no_1_fwd_complex_formation
   PAS_chr1-1_0008_folding + PAS_chr1-4_0295_folding => FAS2_12_no_1_fwd_complex  (cytoplasm)

1256. FAS2_14_no_1_fwd_complex_formation
   PAS_chr1-1_0008_folding + PAS_chr1-4_0295_folding => FAS2_14_no_1_fwd_complex  (cytoplasm)

1257. FAS2_16_no_1_fwd_complex_formation
   PAS_chr1-1_0008_folding + PAS_chr1-4_0295_folding => FAS2_16_no_1_fwd_complex  (cytoplasm)

1258. FAS2_18_no_1_fwd_complex_formation
   PAS_chr1-1_0008_folding + PAS_chr1-4_0295_folding => FAS2_18_no_1_fwd_complex  (cytoplasm)

1259. FAS3_4_no_1_fwd_complex_formation
   PAS_chr1-1_0008_folding + PAS_chr1-4_0295_folding => FAS3_4_no_1_fwd_complex  (cytoplasm)

1260. FAS3_6_no_1_fwd_complex_formation
   PAS_chr1-1_0008_folding + PAS_chr1-4_0295_folding => FAS3_6_no_1_fwd_complex  (cytoplasm)